A KEGG organism pathway
Organism: Acetobacter aceti (Prokaryotes > Bacteria > Alphaproteobacteria > Acetobacter) (part 5 of 6)
Derived from the reference map by orthology, which does not show that the pathway is active here.

Further reactions
  3-Oxopropanoate <=> beta-Alanine. L-Alanine + 3-Oxopropanoate <=> Pyruvate + beta-Alanine (R00907, EC 2.6.1.18). Catalysed by beta-alanine--pyruvate transaminase: A0U92_01640.
  3-Oxopropanoate <=> beta-Alanine. beta-Alanine + 2-Oxoglutarate <=> 3-Oxopropanoate + L-Glutamate (R00908, EC 2.6.1.19). Catalysed by 4-aminobutyrate aminotransferase / (S)-3-amino-2-methylpropionate transaminase / 5-aminovalerate transaminase: A0U92_01500.
  2,5-Dichloro-4-oxohex-2-enedioate <=> 2,5-Dichloro-carboxymethylenebut-2-en-4-olide. 2,5-Dichloro-carboxymethylenebut-2-en-4-olide + H2O <=> 2,5-Dichloro-4-oxohex-2-enedioate (R06835, EC 3.1.1.45). Catalysed by carboxymethylenebutenolidase: A0U92_05045.
  L-Glutamate <=> L-Glutamine. L-Glutamine + H2O <=> L-Glutamate + Ammonia (R00256, EC 3.5.1.2, 6.3.5.5). Catalysed by carbamoyl-phosphate synthase large subunit: A0U92_10145; carbamoyl-phosphate synthase small subunit: A0U92_10135; phosphoribosylformylglycinamidine synthase subunit PurQ / glutaminase: A0U92_04105.
  L-Glutamate <=> D-Glutamate (R00260, EC 5.1.1.3). Catalysed by glutamate racemase: A0U92_09055.
  2-Oxoglutarate <=> L-Glutamate. 2 L-Glutamate + NADP+ <=> L-Glutamine + 2-Oxoglutarate + NADPH + H+ (R00114, EC 1.4.1.13). Catalysed by glutamate synthase (NADPH) large chain: A0U92_03830; glutamate synthase (NADPH) small chain: A0U92_03825.
  L-Glutamate <=> (S)-1-Pyrroline-5-carboxylate. (S)-1-Pyrroline-5-carboxylate + NAD+ + 2 H2O <=> L-Glutamate + NADH + H+ (R00707, EC 1.2.1.88). Catalysed by RHH-type transcriptional regulator, proline utilization regulon repressor / proline dehydrogenase / delta 1-pyrroline-5-carboxylate dehydrogenase: putA.
  Glyoxylate <=> Glycolate. Glycolate + NADP+ <=> Glyoxylate + NADPH + H+ (R00465, EC 1.1.1.79). Catalysed by glyoxylate/hydroxypyruvate reductase: A0U92_11415.
  (4R)-4-Hydroxy-2-oxoglutarate <=> L-erythro-4-Hydroxyglutamate. L-erythro-4-Hydroxyglutamate + 2-Oxoglutarate <=> (4R)-4-Hydroxy-2-oxoglutarate + L-Glutamate (R05052, EC 2.6.1.1). Catalysed by aspartate aminotransferase: A0U92_09745, A0U92_09750.
  L-erythro-4-Hydroxyglutamate <=> L-1-Pyrroline-3-hydroxy-5-carboxylate. L-1-Pyrroline-3-hydroxy-5-carboxylate + NAD+ + 2 H2O <=> L-erythro-4-Hydroxyglutamate + NADH + H+ (R04444, EC 1.2.1.88). Catalysed by RHH-type transcriptional regulator, proline utilization regulon repressor / proline dehydrogenase / delta 1-pyrroline-5-carboxylate dehydrogenase: putA.
  L-erythro-4-Hydroxyglutamate <=> L-1-Pyrroline-3-hydroxy-5-carboxylate. L-1-Pyrroline-3-hydroxy-5-carboxylate + NADP+ + 2 H2O <=> L-erythro-4-Hydroxyglutamate + NADPH + H+ (R04445, EC 1.2.1.88). Catalysed by RHH-type transcriptional regulator, proline utilization regulon repressor / proline dehydrogenase / delta 1-pyrroline-5-carboxylate dehydrogenase: putA.
  L-erythro-4-Hydroxyglutamate <=> L-4-Hydroxyglutamate semialdehyde. L-erythro-4-Hydroxyglutamate + NADH + H+ <=> L-4-Hydroxyglutamate semialdehyde + NAD+ + H2O (R05051, EC 1.2.1.88). Catalysed by RHH-type transcriptional regulator, proline utilization regulon repressor / proline dehydrogenase / delta 1-pyrroline-5-carboxylate dehydrogenase: putA.
  Glycine <=> L-Threonine. L-Threonine <=> Glycine + Acetaldehyde (R00751, EC 4.1.2.48). Catalysed by threonine aldolase: A0U92_00080.
  Pyruvate <=> (S)-Lactate. (S)-Lactate + 2 Ferricytochrome c <=> Pyruvate + 2 Ferrocytochrome c + 2 H+ (R00196, EC 1.1.2.3). Catalysed by L-lactate dehydrogenase (cytochrome): lldD (A0U92_07910).
  Acetate <=> Acetyl adenylate. ATP + Acetate <=> Diphosphate + Acetyl adenylate (R00316, EC 6.2.1.1). Catalysed by acetyl-CoA synthetase: A0U92_03015, A0U92_06760.
  Acetyl adenylate <=> Acetyl-CoA. Acetyl adenylate + CoA <=> AMP + Acetyl-CoA (R00236, EC 6.2.1.1). Catalysed by acetyl-CoA synthetase: A0U92_03015, A0U92_06760.
  Acetaldehyde <=> Acetate. Acetaldehyde + NADP+ + H2O <=> Acetate + NADPH + H+ (R00711, EC 1.2.1.-). Catalysed by aldehyde dehydrogenase: A0U92_12420.
  alpha-D-Ribose 1,2-cyclic phosphate 5-phosphate <=> D-Ribose 1,5-bisphosphate. alpha-D-Ribose 1,2-cyclic phosphate 5-phosphate + H2O <=> D-Ribose 1,5-bisphosphate (R10205, EC 3.1.4.55). Catalysed by phosphoribosyl 1,2-cyclic phosphate phosphodiesterase: A0U92_08240.
  (R)-Lactate <=> Methylglyoxal. (R)-Lactate <=> Methylglyoxal + H2O (R09796, EC 4.2.1.130). Catalysed by D-lactate dehydratase / protein deglycase: A0U92_02185.
  Pyruvate <=> (R)-Lactate. (R)-Lactate + 2 Ferricytochrome c <=> Pyruvate + 2 Ferrocytochrome c + 2 H+ (R00197, EC 1.1.2.4). Catalysed by D-lactate dehydrogenase (cytochrome): A0U92_10260.
  Pyruvate <=> Acetyl-CoA. Pyruvate + CoA + NAD+ <=> Acetyl-CoA + CO2 + NADH + H+ (R00209, EC 1.2.1.104). Catalysed by pyruvate dehydrogenase E1 component subunit alpha: A0U92_07020; pyruvate dehydrogenase E1 component subunit beta: A0U92_07025; dihydrolipoyl dehydrogenase: A0U92_01325, A0U92_07035; pyruvate dehydrogenase E2 component (dihydrolipoyllysine-residue acetyltransferase): A0U92_00060, A0U92_07030.
  Pyruvate <=> (R)-Lactate. (R)-Lactate + NAD+ <=> Pyruvate + NADH + H+ (R00704, EC 1.1.1.28). Catalysed by D-lactate dehydrogenase (quinone): A0U92_09500.
  Pyruvate <=> L-Cysteine. L-Cysteine + H2O <=> Hydrogen sulfide + Pyruvate + Ammonia (R00782, EC 4.4.1.13). Catalysed by cysteine-S-conjugate beta-lyase: A0U92_00410.
  L-Cystine <=> Thiocysteine. L-Cystine + H2O <=> Pyruvate + Ammonia + Thiocysteine (R02408, EC 4.4.1.13). Catalysed by cysteine-S-conjugate beta-lyase: A0U92_00410.
  L-Cysteate <=> 3-Sulfopyruvate. L-Cysteate + 2-Oxoglutarate <=> 3-Sulfopyruvate + L-Glutamate (R02433, EC 2.6.1.1). Catalysed by aspartate aminotransferase: A0U92_09745, A0U92_09750.
  D-Alanine <=> D-Alanyl-D-alanine. ATP + 2 D-Alanine <=> ADP + Orthophosphate + D-Alanyl-D-alanine (R01150, EC 6.3.2.4). Catalysed by D-alanine-D-alanine ligase: A0U92_03990.
  Pyruvate <=> Mercaptopyruvate. Mercaptopyruvate + Thioredoxin <=> Hydrogen sulfide + Pyruvate + Thioredoxin disulfide (R03105, EC 2.8.1.2). Catalysed by thiosulfate/3-mercaptopyruvate sulfurtransferase: A0U92_00405.
  Pyruvate <=> Acetate. Pyruvate + Ubiquinone + H2O <=> Acetate + Ubiquinol + CO2 (R03145, EC 1.2.5.1). Catalysed by pyruvate dehydrogenase (quinone): A0U92_15180.
  3-Sulfinylpyruvate <=> 3-Sulfino-L-alanine. 3-Sulfino-L-alanine + 2-Oxoglutarate <=> 3-Sulfinylpyruvate + L-Glutamate (R02619, EC 2.6.1.1). Catalysed by aspartate aminotransferase: A0U92_09745, A0U92_09750.
  3-Sulfino-L-alanine <=> Sulfur dioxide. 3-Sulfino-L-alanine <=> L-Alanine + Sulfur dioxide (R00863, EC 4.1.1.12). Catalysed by aspartate 4-decarboxylase: A0U92_00615.
  L-Cysteine + [Enzyme]-cysteine <=> [Enzyme]-S-sulfanylcysteine. [Enzyme]-cysteine + L-Cysteine <=> [Enzyme]-S-sulfanylcysteine + L-Alanine (R07460, EC 2.8.1.7). Catalysed by cysteine desulfurase: A0U92_09930, A0U92_16085.
  Pyruvate <=> (R)-Lactate. (R)-Lactate + Quinone <=> Pyruvate + Hydroquinone (R11591, EC 1.1.5.12). Catalysed by D-lactate dehydrogenase (quinone): A0U92_09500.
  Mercaptopyruvate <=> L-Cysteine. L-Cysteine + 2-Oxoglutarate <=> Mercaptopyruvate + Glutamate (R00896, EC 2.6.1.1). Catalysed by aspartate aminotransferase: A0U92_09745, A0U92_09750.
  Phosphoenolpyruvate <=> Pyruvate. Nucleoside triphosphate + Pyruvate <=> NDP + Phosphoenolpyruvate (R02320, EC 2.7.1.40). Catalysed by pyruvate kinase: A0U92_01245.
  Oxaloacetate <=> L-Aspartate. L-Aspartate + H2O + Oxygen <=> Oxaloacetate + Ammonia + Hydrogen peroxide (R00357, EC 1.4.3.16). Catalysed by L-aspartate oxidase: A0U92_08635.
  2-Oxoglutarate <=> Succinyl-CoA. 2-Oxoglutarate + CoA + NAD+ <=> Succinyl-CoA + CO2 + NADH + H+ (R08549, EC 1.2.1.105). Catalysed by dihydrolipoyl dehydrogenase: A0U92_01325, A0U92_07035; 2-oxoglutarate dehydrogenase E2 component (dihydrolipoamide succinyltransferase): A0U92_01320.
  D-Glutamate <=> D-Glutamine. D-Glutamine + H2O <=> D-Glutamate + Ammonia (R01579, EC 3.5.1.2). Catalysed by phosphoribosylformylglycinamidine synthase subunit PurQ / glutaminase: A0U92_04105.
  (S)-Methylmalonate semialdehyde <=> L-3-Aminoisobutanoate. L-Alanine + (S)-Methylmalonate semialdehyde <=> Pyruvate + L-3-Aminoisobutanoate (R04187, EC 2.6.1.18). Catalysed by beta-alanine--pyruvate transaminase: A0U92_01640.
  (S)-Methylmalonate semialdehyde <=> L-3-Aminoisobutanoate. L-3-Aminoisobutanoate + 2-Oxoglutarate <=> (S)-Methylmalonate semialdehyde + L-Glutamate (R04188, EC 2.6.1.22). Catalysed by 4-aminobutyrate aminotransferase / (S)-3-amino-2-methylpropionate transaminase / 5-aminovalerate transaminase: A0U92_01500.
  Phenylacetic acid <=> Phenylacetaldehyde. Phenylacetaldehyde + NAD+ + H2O <=> Phenylacetic acid + NADH + H+ (R02536, EC 1.2.1.39). Catalysed by phenylacetaldehyde dehydrogenase: A0U92_02670, A0U92_15825.
  3-Fumarylpyruvate <=> Fumarate + Pyruvate. 3-Fumarylpyruvate + H2O <=> Fumarate + Pyruvate (R01085, EC 3.7.1.20). Catalysed by fumarylpyruvate hydrolase: A0U92_11655.
  L-Phenylalanine <=> Phenethylamine. L-Phenylalanine <=> Phenethylamine + CO2 (R00699, EC 4.1.1.28). Catalysed by aromatic-L-amino-acid/L-tryptophan decarboxylase: A0U92_08505.
  4-Hydroxyphenylacetaldehyde <=> 4-Hydroxyphenylacetate. 4-Hydroxyphenylacetaldehyde + NAD+ + H2O <=> 4-Hydroxyphenylacetate + NADH + H+ (R02695, EC 1.2.1.39). Catalysed by phenylacetaldehyde dehydrogenase: A0U92_02670, A0U92_15825.
  4-Hydroxyphenylacetate <=> 3,4-Dihydroxyphenylacetate. 4-Hydroxyphenylacetate + Oxygen + NADH + H+ <=> 3,4-Dihydroxyphenylacetate + NAD+ + H2O (R02698, EC 1.14.14.9). Catalysed by 4-hydroxyphenylacetate 3-monooxygenase: A0U92_02580.
  Mandelonitrile <=> Prunasin. Prunasin + H2O <=> Mandelonitrile + D-Glucose (R02558, EC 3.2.1.21). Catalysed by beta-glucosidase: A0U92_13925.
  Prunasin <=> Amygdalin. Prunasin + D-Glucose <=> Amygdalin + H2O (R02985, EC 3.2.1.21). Catalysed by beta-glucosidase: A0U92_13925.
  Quercetin <=> Isoquercitrin. Isoquercitrin + H2O <=> Quercetin + beta-D-Glucose (R13065, EC 3.2.1.21). Catalysed by beta-glucosidase: A0U92_13925.
  Itaconate <=> Itaconyl-CoA. ATP + Itaconate + CoA <=> ADP + Orthophosphate + Itaconyl-CoA (R02404, EC 6.2.1.5). Catalysed by succinyl-CoA synthetase alpha subunit: A0U92_08200; succinyl-CoA synthetase beta subunit: sucC.
  GTP <=> GMP. GTP + H2O <=> GMP + Diphosphate (R00426, EC 3.6.1.9). Catalysed by nucleoside triphosphate diphosphatase: A0U92_11045.
  GTP <=> Guanosine 3'-diphosphate 5'-triphosphate. ATP + GTP <=> AMP + Guanosine 3'-diphosphate 5'-triphosphate (R00429, EC 2.7.6.5). Catalysed by GTP diphosphokinase / guanosine-3',5'-bis(diphosphate) 3'-diphosphatase: A0U92_12225.
  Guanosine 3'-diphosphate 5'-triphosphate <=> Guanosine 3',5'-bis(diphosphate). Guanosine 3'-diphosphate 5'-triphosphate + H2O <=> Guanosine 3',5'-bis(diphosphate) + Orthophosphate (R03409, EC 3.6.1.11, 3.6.1.40). Catalysed by exopolyphosphatase / guanosine-5'-triphosphate,3'-diphosphate pyrophosphatase: A0U92_07340, A0U92_10070.
  Guanosine 3',5'-bis(diphosphate) <=> GDP. Guanosine 3',5'-bis(diphosphate) + H2O <=> GDP + Diphosphate (R00336, EC 3.1.7.2). Catalysed by GTP diphosphokinase / guanosine-3',5'-bis(diphosphate) 3'-diphosphatase: A0U92_12225.
  GDP <=> GTP. GTP + Pyruvate <=> GDP + Phosphoenolpyruvate (R00430, EC 2.7.1.40). Catalysed by pyruvate kinase: A0U92_01245.
  GTP <=> 3',5'-Cyclic GMP. GTP <=> 3',5'-Cyclic GMP + Diphosphate (R00434, EC 4.6.1.1). Catalysed by adenylate cyclase: A0U92_07980.
  Guanine <=> GMP. GMP + Diphosphate <=> Guanine + 5-Phospho-alpha-D-ribose 1-diphosphate (R01229, EC 2.4.2.22). Catalysed by xanthine phosphoribosyltransferase: A0U92_08445.
  Xanthine <=> Xanthosine 5'-phosphate. Xanthosine 5'-phosphate + Diphosphate <=> Xanthine + 5-Phospho-alpha-D-ribose 1-diphosphate (R02142, EC 2.4.2.22). Catalysed by xanthine phosphoribosyltransferase: A0U92_08445.
  dGTP <=> dGMP. dGTP + H2O <=> dGMP + Diphosphate (R01855, EC 3.6.1.-). Catalysed by XTP/dITP diphosphohydrolase: A0U92_01185.
  dGTP <=> Deoxyguanosine. dGTP + H2O <=> Deoxyguanosine + Triphosphate (R01856, EC 3.1.5.1). Catalysed by dGTPase: A0U92_01605.
  Tetrahydrofolate <=> 10-Formyltetrahydrofolate. 10-Formyltetrahydrofolate + H2O <=> Formate + Tetrahydrofolate (R00944, EC 3.5.1.10). Catalysed by formyltetrahydrofolate deformylase: purU (A0U92_02420).
  Folinic acid <=> 5,10-Methenyltetrahydrofolate. ATP + Folinic acid + H+ <=> ADP + Orthophosphate + 5,10-Methenyltetrahydrofolate (R02301, EC 6.3.3.2). Catalysed by 5-formyltetrahydrofolate cyclo-ligase: A0U92_08605.
  Tetrahydrofolate <=> 10-Formyltetrahydrofolate. L-Methionyl-tRNA + 10-Formyltetrahydrofolate <=> Tetrahydrofolate + N-Formylmethionyl-tRNA (R03940, EC 2.1.2.9). Catalysed by methionyl-tRNA formyltransferase: A0U92_03855.
  Tetrahydrofolate <=> 5,10-Methenyltetrahydrofolate. 5'-Phosphoribosylglycinamide + 5,10-Methenyltetrahydrofolate + H2O <=> 5'-Phosphoribosyl-N-formylglycinamide + Tetrahydrofolate (R04326, EC 2.1.2.2). Catalysed by phosphoribosylglycinamide formyltransferase 1: A0U92_07065.
  Thiosulfate <=> Sulfite. Thiosulfate + Cyanide ion <=> Sulfite + Thiocyanate (R01931, EC 2.8.1.1). Catalysed by thiosulfate/3-mercaptopyruvate sulfurtransferase: A0U92_00405.
  Adenosine <=> Adenine. Adenosine + Orthophosphate <=> Adenine + alpha-D-Ribose 1-phosphate (R01561, EC 2.4.2.1). Catalysed by purine-nucleoside/S-methyl-5'-thioadenosine phosphorylase / adenosine deaminase: A0U92_12305.
  AMP <=> Adenine. AMP + Diphosphate <=> Adenine + 5-Phospho-alpha-D-ribose 1-diphosphate (R00190, EC 2.4.2.7). Catalysed by adenine phosphoribosyltransferase: A0U92_01940.
  ATP <=> AMP. ATP + H2O <=> AMP + Diphosphate (R00087, EC 3.6.1.9). Catalysed by nucleoside triphosphate diphosphatase: A0U92_11045.
  ATP <=> 3',5'-Cyclic AMP. ATP <=> 3',5'-Cyclic AMP + Diphosphate (R00089, EC 4.6.1.1). Catalysed by adenylate cyclase: A0U92_07980.
  3',5'-Cyclic AMP <=> AMP. 3',5'-Cyclic AMP + H2O <=> AMP (R00191, EC 3.1.4.53). Catalysed by 3',5'-cyclic-AMP phosphodiesterase: A0U92_10925.
  dATP <=> dADP. dATP + Pyruvate <=> dADP + Phosphoenolpyruvate (R01138, EC 2.7.1.40). Catalysed by pyruvate kinase: A0U92_01245.
  dADP <=> dAMP. ATP + dAMP <=> ADP + dADP (R01547, EC 2.7.4.3). Catalysed by adenylate kinase: A0U92_00945.
  Deoxyadenosine <=> Deoxyinosine. Deoxyadenosine + H2O <=> Deoxyinosine + Ammonia (R02556, EC 3.5.4.4). Catalysed by adenosine deaminase: A0U92_16280.
  Methanesulfonic acid <=> Sulfite. Methanesulfonic acid + Reduced FMN + Oxygen <=> FMN + Sulfite + H2O + Formaldehyde (R10206, EC 1.14.14.34, 1.14.14.5). Catalysed by alkanesulfonate monooxygenase: A0U92_03195, A0U92_04070.
  Cob(I)yrinate a,c diamide <=> Adenosyl cobyrinate a,c diamide. Cob(I)yrinate a,c diamide + ATP <=> Adenosyl cobyrinate a,c diamide + Triphosphate (R05220, EC 2.5.1.17). Catalysed by cob(I)alamin adenosyltransferase: A0U92_12295; cob(I)alamin adenosyltransferase: A0U92_00715.
  1-(5'-Phosphoribosyl)-5-amino-4-imidazolecarboxamide <=> 5-Amino-4-imidazolecarboxyamide. 1-(5'-Phosphoribosyl)-5-amino-4-imidazolecarboxamide + Diphosphate <=> 5-Amino-4-imidazolecarboxyamide + 5-Phospho-alpha-D-ribose 1-diphosphate (R04378, EC 2.4.2.7). Catalysed by adenine phosphoribosyltransferase: A0U92_01940.
  Dimethylallyl diphosphate <=> tRNA containing 6-isopentenyladenosine. Dimethylallyl diphosphate + tRNA adenine <=> Diphosphate + tRNA containing 6-isopentenyladenosine (R01122, EC 2.5.1.75). Catalysed by tRNA dimethylallyltransferase: A0U92_01365.
  D-Fructose <=> D-Fructose 6-phosphate. ATP + D-Fructose <=> ADP + D-Fructose 6-phosphate (R00760, EC 2.7.1.4). Catalysed by fructokinase: A0U92_13030.
  D-Fructose 1-phosphate <=> Glycerone phosphate. D-Fructose 1-phosphate <=> Glycerone phosphate + D-Glyceraldehyde (R02568, EC 4.1.2.13). Catalysed by fructose-bisphosphate aldolase, class I: A0U92_04650.
  D-Mannose <=> D-Mannose 6-phosphate. Protein N(pi)-phospho-L-histidine + D-Mannose <=> Protein histidine + D-Mannose 6-phosphate (R02630, EC 2.7.1.191). Catalysed by mannose PTS system EIIA component: A0U92_16840.
  alpha-D-Glucose <=> beta-D-Glucose (R01602, EC 5.1.3.3). Catalysed by aldose 1-epimerase: A0U92_03335.
  beta-D-Glucose <=> beta-D-Glucose 6-phosphate. ATP + beta-D-Glucose <=> ADP + beta-D-Glucose 6-phosphate (R01600, EC 2.7.1.2). Catalysed by glucokinase: A0U92_06500.
  CTP <=> CMP. CTP + H2O <=> CMP + Diphosphate (R00515, EC 3.6.1.9, 3.6.1.-). Catalysed by nucleoside triphosphate diphosphatase: A0U92_11045; nucleoside triphosphate pyrophosphatase: A0U92_10465, A0U92_16155.
  Cytidine <=> Uridine. Cytidine + H2O <=> Uridine + Ammonia (R01878, EC 3.5.4.5). Catalysed by cytidine deaminase: A0U92_07475.
  Uracil <=> Cytosine. Cytosine + H2O <=> Uracil + Ammonia (R00974, EC 3.5.4.1). Catalysed by cytosine/creatinine deaminase: A0U92_06180.
  CDP <=> CMP. ATP + CMP <=> ADP + CDP (R00512, EC 2.7.4.25). Catalysed by CMP/dCMP kinase: A0U92_07560.
  dCTP <=> dUTP. dCTP + H2O <=> dUTP + Ammonia (R02325, EC 3.5.4.13). Catalysed by dCTP deaminase: dcd (A0U92_09195).
  dUDP <=> dUMP. ATP + dUMP <=> ADP + dUDP (R02098, EC 2.7.4.9). Catalysed by dTMP kinase: A0U92_08260.
  L-Lysine <=> (3S)-3,6-Diaminohexanoate (R00461, EC 5.4.3.2). Catalysed by lysine 2,3-aminomutase: A0U92_08820.
  L-Serine <=> Dehydroalanine. L-Serine <=> Dehydroalanine + H2O (R00590, EC 4.3.1.17). Catalysed by L-serine dehydratase: A0U92_04490.
  L-Serine <=> 5,10-Methylenetetrahydromethanopterin. L-Serine + 5,6,7,8-Tetrahydromethanopterin <=> 5,10-Methylenetetrahydromethanopterin + Glycine + H2O (R09099, EC 2.1.2.1). Catalysed by glycine hydroxymethyltransferase: glyA.
  Chitobiose <=> N-Acetyl-D-glucosamine. Chitobiose + H2O <=> 2 N-Acetyl-D-glucosamine (R00022, EC 3.2.1.52). Catalysed by hexosaminidase: A0U92_03840.
  Uroporphyrinogen I <=> Coproporphyrinogen I. Uroporphyrinogen I <=> Coproporphyrinogen I + 4 CO2 (R04972, EC 4.1.1.37). Catalysed by uroporphyrinogen decarboxylase: A0U92_16160.
  Heme <=> Heme O. Heme + H2O + trans,trans-Farnesyl diphosphate <=> Heme O + Diphosphate (R07411, EC 2.5.1.141). Catalysed by heme o synthase: A0U92_11805.
  Heme O <=> Heme A. Heme O + H2O + 2 Acceptor <=> Heme A + 2 Reduced acceptor (R07412, EC 1.17.99.9). Catalysed by heme a synthase: A0U92_01920.
  Hydroxyproline <=> L-1-Pyrroline-3-hydroxy-5-carboxylate. Hydroxyproline + NAD+ <=> L-1-Pyrroline-3-hydroxy-5-carboxylate + NADH + H+ (R03291, EC 1.5.1.2). Catalysed by pyrroline-5-carboxylate reductase: A0U92_12335.
  Hydroxyproline <=> L-1-Pyrroline-3-hydroxy-5-carboxylate. Hydroxyproline + NADP+ <=> L-1-Pyrroline-3-hydroxy-5-carboxylate + NADPH + H+ (R03293, EC 1.5.1.2). Catalysed by pyrroline-5-carboxylate reductase: A0U92_12335.
  UMP <=> UTP. UTP + H2O <=> UMP + Diphosphate (R00662, EC 3.6.1.9, 3.6.1.-). Catalysed by nucleoside triphosphate diphosphatase: A0U92_11045; nucleoside triphosphate pyrophosphatase: A0U92_10465, A0U92_16155.
  UMP <=> Uracil. UMP + Diphosphate <=> Uracil + 5-Phospho-alpha-D-ribose 1-diphosphate (R00966, EC 2.4.2.9). Catalysed by uracil phosphoribosyltransferase: A0U92_08115.
  Thiamin diphosphate <=> Thiamin triphosphate. Thiamin diphosphate + ADP <=> Thiamin triphosphate + AMP (R11319, EC 2.7.4.3). Catalysed by adenylate kinase: A0U92_00945.
  1-Phosphatidyl-D-myo-inositol <=> Inositol 1-phosphate. 1-Phosphatidyl-D-myo-inositol + H2O <=> Inositol 1-phosphate + 1,2-Diacyl-sn-glycerol (R03332, EC 3.1.4.3). Catalysed by phospholipase C: A0U92_01810, A0U92_07195, A0U92_14215.
  Inositol 1-phosphate <=> myo-Inositol. Inositol 1-phosphate + H2O <=> myo-Inositol + Orthophosphate (R01185, EC 3.1.3.25). Catalysed by myo-inositol-1(or 4)-monophosphatase: A0U92_08565, A0U92_14050.
  Menaquinone <=> Menaquinol. Menaquinone + H+ + NADH <=> Menaquinol + NAD+ (R02964, EC 1.6.5.2). Catalysed by NAD(P)H dehydrogenase (quinone): A0U92_03075; NAD(P)H dehydrogenase (quinone): A0U92_03030.
  2-Polyprenyl-6-methoxyphenol <=> 2-Polyprenyl-6-methoxy-1,4-benzoquinone. 2-Polyprenyl-6-methoxyphenol + Oxygen <=> 2-Polyprenyl-6-methoxy-1,4-benzoquinone + H2O (R08773, EC 1.14.13.-). Catalysed by 2-octaprenyl-6-methoxyphenol hydroxylase: A0U92_01670.
  2-Polyprenyl-6-methoxy-1,4-benzoquinone <=> 2-Polyprenyl-3-methyl-6-methoxy-1,4-benzoquinone. 2-Polyprenyl-6-methoxy-1,4-benzoquinone + S-Adenosyl-L-methionine <=> 2-Polyprenyl-3-methyl-6-methoxy-1,4-benzoquinone + S-Adenosyl-L-homocysteine (R08774). Catalysed by demethylmenaquinone methyltransferase / 2-methoxy-6-polyprenyl-1,4-benzoquinol methylase: ubiE.
  Links Ubiquinol and Ubiquinone. 2 Ubiquinol + Oxygen + 4 H+ <=> 2 Ubiquinone + 2 H2O + 4 H+ (R11325, EC 7.1.1.7). Catalysed by cytochrome bd ubiquinol oxidase subunit I: A0U92_15690, A0U92_16475; cytochrome bd ubiquinol oxidase subunit II: A0U92_15685, A0U92_16470.
  Links Ubiquinol and Ubiquinone. 2 Ubiquinol + Oxygen + 8 H+ <=> 2 Ubiquinone + 2 H2O + 8 H+ (R11335, EC 7.1.1.3). Catalysed by cytochrome o ubiquinol oxidase subunit II: A0U92_12080; cytochrome o ubiquinol oxidase subunit I: A0U92_12075.
  meso-2,6-Diaminoheptanedioate <=> UDP-N-acetylmuramoyl-L-alanyl-gamma-D-glutamyl-meso-2,6-diaminopimelate. ATP + UDP-N-acetylmuramoyl-L-alanyl-D-glutamate + meso-2,6-Diaminoheptanedioate <=> ADP + Orthophosphate + UDP-N-acetylmuramoyl-L-alanyl-gamma-D-glutamyl-meso-2,6-diaminopimelate (R02788, EC 6.3.2.13). Catalysed by UDP-N-acetylmuramoyl-L-alanyl-D-glutamate--2,6-diaminopimelate ligase: A0U92_04030.
  UDP-N-acetylmuramoyl-L-alanyl-gamma-D-glutamyl-meso-2,6-diaminopimelate <=> UDP-N-acetylmuramoyl-L-alanyl-D-glutamyl-6-carboxy-L-lysyl-D-alanyl-D-alanine. ATP + UDP-N-acetylmuramoyl-L-alanyl-gamma-D-glutamyl-meso-2,6-diaminopimelate + D-Alanyl-D-alanine <=> ADP + Orthophosphate + UDP-N-acetylmuramoyl-L-alanyl-D-glutamyl-6-carboxy-L-lysyl-D-alanyl-D-alanine (R04617, EC 6.3.2.10). Catalysed by UDP-N-acetylmuramoyl-tripeptide--D-alanyl-D-alanine ligase: A0U92_04025.
  UDP-N-acetylmuramoyl-L-alanyl-D-glutamyl-6-carboxy-L-lysyl-D-alanyl-D-alanine <=> Undecaprenyl-diphospho-N-acetylmuramoyl-L-alanyl-D-glutamyl-meso-2,6-diaminopimeloyl-D-alanyl-D-alanine. UDP-N-acetylmuramoyl-L-alanyl-D-glutamyl-6-carboxy-L-lysyl-D-alanyl-D-alanine + di-trans,poly-cis-Undecaprenyl phosphate <=> UMP + Undecaprenyl-diphospho-N-acetylmuramoyl-L-alanyl-D-glutamyl-meso-2,6-diaminopimeloyl-D-alanyl-D-alanine (R05630, EC 2.7.8.13). Catalysed by phospho-N-acetylmuramoyl-pentapeptide-transferase: mraY (A0U92_04020).
  Undecaprenyl-diphospho-N-acetylmuramoyl-L-alanyl-D-glutamyl-meso-2,6-diaminopimeloyl-D-alanyl-D-alanine <=> Undecaprenyl-diphospho-N-acetylmuramoyl-(N-acetylglucosamine)-L-alanyl-D-glutamyl-meso-2,6-diaminopimeloyl-D-alanyl-D-alanine. Undecaprenyl-diphospho-N-acetylmuramoyl-L-alanyl-D-glutamyl-meso-2,6-diaminopimeloyl-D-alanyl-D-alanine + UDP-N-acetyl-alpha-D-glucosamine <=> Undecaprenyl-diphospho-N-acetylmuramoyl-(N-acetylglucosamine)-L-alanyl-D-glutamyl-meso-2,6-diaminopimeloyl-D-alanyl-D-alanine + UDP (R05032, EC 2.4.1.227). Catalysed by UDP-N-acetylglucosamine--N-acetylmuramyl-(pentapeptide) pyrophosphoryl-undecaprenol N-acetylglucosamine transferase: A0U92_04005.
  UDP-glucose <=> D-Glucose 1-phosphate. UDP-glucose + H2O <=> UMP + D-Glucose 1-phosphate (R00287, EC 3.6.1.9). Catalysed by nucleoside triphosphate diphosphatase: A0U92_11045.
  D-Glucose <=> Sucrose. D-Glucose + Levan <=> Sucrose + Levan (R05140, EC 2.4.1.10). Catalysed by levansucrase: A0U92_09740.
  alpha,alpha-Trehalose <=> D-Glucose. alpha,alpha-Trehalose + H2O <=> 2 D-Glucose (R00010, EC 3.2.1.28). Catalysed by alpha,alpha-trehalase: A0U92_16455.
  UDP-glucose <=> alpha,alpha'-Trehalose 6-phosphate. UDP-glucose + alpha-D-Glucose 6-phosphate <=> UDP + alpha,alpha'-Trehalose 6-phosphate (R02737, EC 2.4.1.15). Catalysed by trehalose 6-phosphate synthase: A0U92_13090.
  alpha,alpha'-Trehalose 6-phosphate <=> alpha,alpha-Trehalose. alpha,alpha'-Trehalose 6-phosphate + H2O <=> alpha,alpha-Trehalose + Orthophosphate (R02778, EC 3.1.3.12). Catalysed by trehalose 6-phosphate phosphatase: A0U92_13095.
  Cellobiose <=> D-Glucose. Cellobiose + H2O <=> 2 D-Glucose (R00306, EC 3.2.1.21). Catalysed by beta-glucosidase: A0U92_13925.
  Cellulose <=> Cellodextrin. Cellulose + H2O <=> Cellulose + Cellodextrin (R11307, EC 3.2.1.4). Catalysed by endoglucanase: A0U92_11525.
  Cellodextrin <=> Cellobiose. Cellodextrin + (n-2) H2O <=> (n-2) D-Glucose + Cellobiose (R02887, EC 3.2.1.21). Catalysed by beta-glucosidase: A0U92_13925.
  Cellodextrin <=> Cellobiose (R11308, EC 3.2.1.4). Catalysed by endoglucanase: A0U92_11525.
  beta-D-Glucoside <=> D-Glucose. beta-D-Glucoside + H2O <=> D-Glucose + ROH (R03527, EC 3.2.1.21). Catalysed by beta-glucosidase: A0U92_13925.
  O-Succinyl-L-homoserine <=> L-Homocysteine. O-Succinyl-L-homoserine + Hydrogen sulfide <=> L-Homocysteine + Succinate (R01288, EC 2.5.1.-). Catalysed by O-succinylhomoserine sulfhydrylase: A0U92_09260.
  3,4-Dihydroxyphenylacetaldehyde <=> 3,4-Dihydroxyphenylacetate. 3,4-Dihydroxyphenylacetaldehyde + NAD+ + H2O <=> 3,4-Dihydroxyphenylacetate + NADH + H+ (R03300, EC 1.2.1.39). Catalysed by phenylacetaldehyde dehydrogenase: A0U92_02670, A0U92_15825.
  3-Hydroxyanthranilate <=> Cinnavalininate. 2 3-Hydroxyanthranilate + 4 Oxygen <=> Cinnavalininate + 2 Superoxide + 2 Hydrogen peroxide + 2 H+ (R02670, EC 1.11.1.6). Catalysed by catalase: A0U92_00630.
  Nicotinate D-ribonucleotide <=> Nicotinate. Nicotinate D-ribonucleotide + Diphosphate + ADP + Orthophosphate <=> Nicotinate + 5-Phospho-alpha-D-ribose 1-diphosphate + ATP + H2O + H+ (R01724, EC 6.3.4.21). Catalysed by nicotinate phosphoribosyltransferase: A0U92_03935.
  Nicotinate <=> Nicotinamide. Nicotinamide + H2O <=> Nicotinate + Ammonia (R01268, EC 3.5.1.19). Catalysed by nicotinamidase/pyrazinamidase: A0U92_10880.
  Nicotinate D-ribonucleotide <=> Deamino-NAD+. Deamino-NAD+ + H2O <=> AMP + Nicotinate D-ribonucleotide (R03004, EC 3.6.1.9). Catalysed by nucleoside triphosphate diphosphatase: A0U92_11045.
  NAD+ <=> NADP+. ATP + NAD+ <=> ADP + NADP+ (R00104, EC 2.7.1.23). Catalysed by NAD+ kinase: ppnK (A0U92_03735).
  NAD+ <=> NADP+. NADPH + NAD+ <=> NADP+ + NADH (R00112, EC 1.6.1.1). Catalysed by NAD(P) transhydrogenase: A0U92_04565.
  NAD+ <=> Nicotinamide. NAD+ + Histone N6-acetyl-L-lysine + H2O <=> Nicotinamide + Histone-L-lysine + O-Acetyl-ADP-ribose + H+ (R10633, EC 2.3.1.286). Catalysed by NAD-dependent protein deacetylase/lipoamidase: A0U92_07840.
  NAD+ <=> Nicotinamide. NAD+ + Protein N6-acetyl-L-lysine + H2O <=> Nicotinamide + Protein lysine + O-Acetyl-ADP-ribose + H+ (R10634, EC 2.3.1.286). Catalysed by NAD-dependent protein deacetylase/lipoamidase: A0U92_07840.
  NAD+ <=> NADP+. NADPH + NAD+ + H+ <=> NADP+ + NADH + H+ (R13176, EC 7.1.1.1). Catalysed by proton-translocating NAD(P)+ transhydrogenase subunit alpha: A0U92_05850, A0U92_05855; proton-translocating NAD(P)+ transhydrogenase subunit beta: A0U92_05845.
  dGDP <=> dGTP. dGTP + Pyruvate <=> dGDP + Phosphoenolpyruvate (R01858, EC 2.7.1.40). Catalysed by pyruvate kinase: A0U92_01245.
  dGDP <=> dGMP. ATP + dGMP <=> ADP + dGDP (R02090, EC 2.7.4.8). Catalysed by guanylate kinase: A0U92_01060.
  dCDP <=> dCMP. ATP + dCMP <=> ADP + dCDP (R01665, EC 2.7.4.25). Catalysed by CMP/dCMP kinase: A0U92_07560.
  L-Alanine <=> L-Aspartate. L-Aspartate <=> L-Alanine + CO2 (R00397, EC 4.1.1.12). Catalysed by aspartate 4-decarboxylase: A0U92_00615.
  L-Alanine <=> D-Alanine (R00401, EC 5.1.1.1). Catalysed by alanine racemase: A0U92_03010.
  Indole <=> L-Tryptophan. L-Serine + Indole <=> L-Tryptophan + H2O (R00674, EC 4.2.1.20). Catalysed by tryptophan synthase alpha chain: trpA; tryptophan synthase beta chain: A0U92_01010.
  3-Dehydroshikimate <=> Shikimate. Shikimate + PQQ <=> 3-Dehydroshikimate + PQQH2 (R02415, EC 1.1.5.8). Catalysed by quinate dehydrogenase (quinone): A0U92_00185.
  Pyridoxal phosphate <=> Pyridoxamine phosphate. Pyridoxamine phosphate + H2O + Oxygen <=> Pyridoxal phosphate + Ammonia + Hydrogen peroxide (R00277, EC 1.4.3.5). Catalysed by pyridoxamine 5'-phosphate oxidase: A0U92_05475.
  D-Gluconic acid <=> D-Glucono-1,5-lactone. D-Glucono-1,5-lactone + H2O <=> D-Gluconic acid (R01519, EC 3.1.1.17). Catalysed by gluconolactonase: A0U92_16485.
  D-Glucono-1,5-lactone <=> beta-D-Glucose. beta-D-Glucose + NAD+ <=> D-Glucono-1,5-lactone + NADH + H+ (R01520, EC 1.1.1.47). Catalysed by glucose 1-dehydrogenase: A0U92_05420.
  D-Glucono-1,5-lactone <=> beta-D-Glucose. beta-D-Glucose + NADP+ <=> D-Glucono-1,5-lactone + NADPH + H+ (R01521, EC 1.1.1.47). Catalysed by glucose 1-dehydrogenase: A0U92_05420.
  D-Glucono-1,5-lactone <=> D-Glucose. D-Glucose + Ubiquinone <=> D-Glucono-1,5-lactone + Ubiquinol (R06620, EC 1.1.5.2). Catalysed by quinoprotein glucose dehydrogenase: A0U92_03340, A0U92_05765, A0U92_08685, A0U92_16715.
  D-Gluconic acid <=> 6-Phospho-D-gluconate. ATP + D-Gluconic acid <=> ADP + 6-Phospho-D-gluconate (R01737, EC 2.7.1.12). Catalysed by gluconokinase: A0U92_03315, A0U92_11605.
  O-Phospho-L-serine <=> L-Cysteine. O-Phospho-L-serine + Hydrogen sulfide <=> L-Cysteine + Orthophosphate (R07274, EC 2.5.1.47). Catalysed by cysteine synthase: A0U92_08040, A0U92_09300.
  dTTP <=> dTMP. dTTP + H2O <=> dTMP + Diphosphate (R11323, EC 3.6.1.9, 3.6.1.-). Catalysed by nucleoside triphosphate diphosphatase: A0U92_11045; nucleoside triphosphate pyrophosphatase: A0U92_10465, A0U92_16155.
  7,8-Diaminononanoate <=> 8-Amino-7-(carboxyamino)nonanoate. 7,8-Diaminononanoate + CO2 <=> 8-Amino-7-(carboxyamino)nonanoate (R12933, EC 6.3.3.3). Catalysed by dethiobiotin synthetase: A0U92_13190.
  Biotin <=> Biotinyl-5'-AMP. ATP + Biotin <=> Diphosphate + Biotinyl-5'-AMP (R01074, EC 6.3.4.15). Catalysed by BirA family transcriptional regulator, biotin operon repressor / biotin---[acetyl-CoA-carboxylase] ligase: A0U92_11125.
  Biotinyl-5'-AMP <=> Holo-[carboxylase]. Biotinyl-5'-AMP + Apo-[carboxylase] <=> AMP + Holo-[carboxylase] (R05145, EC 6.3.4.15). Catalysed by BirA family transcriptional regulator, biotin operon repressor / biotin---[acetyl-CoA-carboxylase] ligase: A0U92_11125.
  Allantoate <=> (S)-Ureidoglycine. Allantoate + H2O <=> (S)-Ureidoglycine + Ammonia + CO2 (R02423, EC 3.5.3.9). Catalysed by allantoate deiminase: A0U92_10795.
  Urea <=> Urea-1-carboxylate. ATP + Urea + HCO3- <=> ADP + Orthophosphate + Urea-1-carboxylate (R00774, EC 6.3.4.6). Catalysed by urea/guanidine carboxylase: A0U92_11480.
  Urea-1-carboxylate <=> CO2. Urea-1-carboxylate + H2O <=> 2 CO2 + 2 Ammonia (R00005, EC 3.5.1.54). Catalysed by allophanate hydrolase: A0U92_11475.
  Urea <=> HCO3-. Urea + 2 H2O <=> HCO3- + 2 Ammonia (R13420, EC 3.5.1.5). Catalysed by urease subunit alpha: ureC (A0U92_05215); urease subunit beta: A0U92_05220; urease subunit gamma: ureA (A0U92_05225).
  HCO3- <=> CO2. HCO3- + H+ <=> CO2 + H2O (R10092, EC 4.2.1.1). Catalysed by carbonic anhydrase: A0U92_08645.
  (S)-Ureidoglycine <=> Glycine. (S)-Ureidoglycine + Glyoxylate <=> Glycine + Oxalureate (R10908, EC 2.6.1.112). Catalysed by (S)-ureidoglycine---glyoxylate transaminase: A0U92_10800.
  Naringenin <=> Naringenin 7-O-beta-D-glucoside. Naringenin 7-O-beta-D-glucoside + H2O <=> Naringenin + beta-D-Glucose (R13081, EC 3.2.1.21). Catalysed by beta-glucosidase: A0U92_13925.
  (S)-4-Hydroxymandelonitrile <=> Dhurrin. Dhurrin + H2O <=> (S)-4-Hydroxymandelonitrile + beta-D-Glucose (R10035, EC 3.2.1.21). Catalysed by beta-glucosidase: A0U92_13925.

This pathway is Metabolic pathways - Acetobacter aceti.
KEGG pathway aace01100
